F3M07 (sirno/niche_expansion_data): Fatty acid synthesis
Organism: an organism or community that the file does not name
15 reactions and 4 genes.
The model file names no subsystems; reactions are grouped by the subsystem or pathway that their identifiers have in BiGG, VMH, KEGG or MetaCyc, so a group may be only a fragment of its pathway.

reaction | equation | compartment | EC | gene rule | PMID
C100SN: Fatty acid biosynthesis (n-C10:0) | Acetoacetyl-ACP + 11 H+ + 3 Malonyl-[acyl-carrier protein] + 8 NADPH -> 3 Acyl carrier protein + 3 CO2 + Decanoyl-ACP (n-C10:0ACP) + 4 H2O + 8 NADP+ | cytosol | - | SEED_fig_6666666_304739_peg_1908 | -
FASC120ACP: Fatty acid biosynthesis (n-C12:0) | Decanoyl-ACP (n-C10:0ACP) + 3 H+ + Malonyl-[acyl-carrier protein] + 2 NADPH -> Acyl carrier protein + CO2 + Dodecanoyl-ACP (n-C12:0ACP) + H2O + 2 NADP+ | cytosol | - | SEED_fig_6666666_304739_peg_1908 | -
FASC140ACP: Fatty acid biosynthesis (n-C14:0) | Dodecanoyl-ACP (n-C12:0ACP) + 3 H+ + Malonyl-[acyl-carrier protein] + 2 NADPH -> Acyl carrier protein + CO2 + H2O + Myristoyl-ACP (n-C14:0ACP) + 2 NADP+ | cytosol | - | SEED_fig_6666666_304739_peg_1908 | -
FASC160ACP: Fatty acid biosynthesis (n-C16:0) | 3 H+ + Malonyl-[acyl-carrier protein] + Myristoyl-ACP (n-C14:0ACP) + 2 NADPH -> Acyl carrier protein + CO2 + H2O + 2 NADP+ + Palmitoyl-ACP (n-C16:0ACP) | cytosol | - | SEED_fig_6666666_304739_peg_1908 | -
FASC180ACP: Fatty acid biosynthesis (n-C18:0) | 3 H+ + Malonyl-[acyl-carrier protein] + 2 NADPH + Palmitoyl-ACP (n-C16:0ACP) -> Acyl carrier protein + CO2 + H2O + 2 NADP+ + Octadecanoyl-ACP (n-C18:0ACP) | cytosol | - | SEED_fig_6666666_304739_peg_1908 | -
FASC200ACP: Fatty acid biosynthesis (n-C20:0) | 3 H+ + Malonyl-[acyl-carrier protein] + 2 NADPH + Octadecanoyl-ACP (n-C18:0ACP) -> Acyl carrier protein + CO2 + H2O + 2 NADP+ + Eicosanoyl-ACP (n-C20:0) | cytosol | - | SEED_fig_6666666_304739_peg_1908 | -
FASC181ACP: Fatty acid biosynthesis (n-C18:1) | 2 H+ + Malonyl-[acyl-carrier protein] + NADPH + Palmitoyl-ACP (n-C16:0ACP) -> Acyl carrier protein + CO2 + H2O + NADP+ + Cis-octadec-11-enoyl-[acyl-carrier protein] (n-C18:1) | cytosol | - | SEED_fig_6666666_304739_peg_1908 | -
KAS_HP2: KAS HP2 | 2 H+ + Malonyl-[acyl-carrier protein] + NADPH + Palmitoyl-ACP (n-C16:0ACP) -> (R)-3-Hydroxyoctadecanoyl-[acyl-carrier protein] + Acyl carrier protein + CO2 + NADP+ | cytosol | - | SEED_fig_6666666_304739_peg_1908 or SEED_fig_6666666_304739_peg_2623 | -
FASC161ACP: Fatty acid biosynthesis (n-C16:1) | 2 H+ + Malonyl-[acyl-carrier protein] + Myristoyl-ACP (n-C14:0ACP) + NADPH -> Acyl carrier protein + CO2 + H2O + Cis-hexadec-9-enoyl-[acyl-carrier protein] (n-C16:1) + NADP+ | cytosol | - | SEED_fig_6666666_304739_peg_1908 | -
KAS_HP: KAS HP | 2 H+ + Malonyl-[acyl-carrier protein] + Myristoyl-ACP (n-C14:0ACP) + NADPH -> R-3-hydroxypalmitoyl-[acyl-carrier protein] + Acyl carrier protein + CO2 + NADP+ | cytosol | - | SEED_fig_6666666_304739_peg_1908 | -
FASC141ACP: Fatty acid biosynthesis (n-C14:1) | Dodecanoyl-ACP (n-C12:0ACP) + 2 H+ + Malonyl-[acyl-carrier protein] + NADPH -> Acyl carrier protein + CO2 + H2O + NADP+ + Cis-tetradec-7-enoyl-[acyl-carrier protein] (n-C14:1) | cytosol | - | SEED_fig_6666666_304739_peg_1908 | -
C180SN | Acetoacetyl-ACP + 23 H+ + 7 Malonyl-[acyl-carrier protein] + 16 NADPH -> 7 Acyl carrier protein + 7 CO2 + 8 H2O + 16 NADP+ + Octadecanoyl-ACP (n-C18:0ACP) | cytosol | - | SEED_fig_6666666_304739_peg_2623 | -
KAS13: B-ketoacyl synthetase (octadecanoate) | Acetyl-CoA + 23 H+ + 8 Malonyl-CoA + 16 NADPH -> 8 CO2 + 9 CoA + 7 H2O + 16 NADP+ + Octadecanoate (n-C18:0) | cytosol | 2.3.1.41 | SEED_fig_6666666_304739_peg_1748 or SEED_fig_6666666_304739_peg_2509 | -
KAS17: B-ketoacyl synthetase (n-C18:1) | Acetyl-CoA + 22 H+ + 8 Malonyl-CoA + 15 NADPH -> 8 CO2 + 9 CoA + 7 H2O + 15 NADP+ + Octadecenoate (n-C18:1) | cytosol | - | SEED_fig_6666666_304739_peg_1748 or SEED_fig_6666666_304739_peg_2509 | -
KAS7: B-ketoacyl synthetase (n-C16:1) | Acetyl-CoA + 19 H+ + 7 Malonyl-CoA + 13 NADPH -> 7 CO2 + 8 CoA + 6 H2O + Hexadecenoate (n-C16:1) + 13 NADP+ | cytosol | - | SEED_fig_6666666_304739_peg_1748 or SEED_fig_6666666_304739_peg_2509 | -